One subsystem of Faecalibacterium_prausnitzii_SL3_3_kbase_refined (hzauzqy/Exogenous-Nutrients), a genome-scale metabolic model of Faecalibacterium prausnitzii: 5 reactions and 1 gene.

1. acetoacetyl-CoA reductase reversible
   Acetoacetyl-CoA + H+ + NADPH => (S)-3-hydroxybutanoyl-CoA(4-) + NADP+  (cytosol)
   Genes: Faecalibacterium_prausnitzii_SL3_3.fna_assembly.RAST.CDS.3173

2. (S)-3-Hydroxybutanoyl-coa[c] 3-epimerase
   (S)-3-hydroxybutanoyl-CoA(4-) <=> (R)-3-hydroxybutanoyl-CoA(4-)  (cytosol)

3. Butyryl-CoA:acetate CoA-transferase
   Acetate + Butanoyl-CoA => Acetyl-CoA + Butyrate  (cytosol)

4. Conversion of crotonoyl-CoA to butyryl-CoA by Bcd-Etf complex
   crotonoyl-CoA(4-) + Oxidized ferredoxin + 2 H+ + 2 NADH <=> Butanoyl-CoA + Reduced ferredoxin + 2 NAD+  (cytosol)

5. Ferredoxin:NAD oxidoreductase, generating a proton motive force
   Reduced ferredoxin [cytosol] + NAD+ [cytosol] <=> Oxidized ferredoxin [cytosol] + H+ [extracellular space] + NADH [cytosol]

Subsystem: Butanoate metabolism